tRNA charging in Blautia producta
Subsystem of YL58 (AGStecher/OMM12-Resource), a genome-scale metabolic model of Blautia producta. It holds 20 reactions and 24 genes.

1. L-Tyrosine:tRNA(Tyr) ligase (AMP-forming), EC 6.1.1.1
   ATP + L-Tyrosine + tRNA(Tyr) ⇌ PPi + H+ + AMP + L-Tyrosyl-tRNA(Tyr)  (cytosol)
   Genes: QQQ92888_1

2. L-Alanine:tRNA(Ala) ligase (AMP-forming), EC 6.1.1.7
   ATP + L-Alanine + tRNA(Ala) ⇌ PPi + H+ + AMP + L-Alanyl-tRNA  (cytosol)
   Genes: QQQ92860_1

3. L-Arginine:tRNA(Arg) ligase (AMP-forming), EC 6.1.1.19
   ATP + L-Arginine + tRNA(Arg) ⇌ PPi + H+ + AMP + L-Arginyl-tRNA  (cytosol)
   Genes: QQQ93583_1

4. L-Asparagine:tRNA(Asn) ligase (AMP-forming), EC 6.1.1.22
   ATP + L-Asparagine + tRNA(Asn) ⇌ PPi + H+ + AMP + Asn-tRNA(Asn)  (cytosol)
   Genes: QQQ91173_1 or QQQ94882_1

5. L-Cysteine:tRNA(Cys) ligase (AMP-forming), EC 6.1.1.16
   ATP + L-Cysteine + tRNA(Cys) ⇌ PPi + H+ + AMP + L-Cysteinyl-tRNA(Cys)  (cytosol)
   Genes: QQQ94109_1

6. L-Glutamine:tRNA(Gln) ligase (AMP-forming), EC 6.1.1.18
   ATP + L-Glutamine + tRNA(Gln) ⇌ PPi + H+ + AMP + Gln-tRNA(Gln)  (cytosol)
   Genes: QQQ93640_1

7. Glycine:tRNA(Gly) ligase (AMP-forming), EC 6.1.1.14
   ATP + Glycine + tRNA(Gly) → PPi + H+ + AMP + Glycyl-tRNA(Gly)  (cytosol)
   Genes: QQQ92397_1

8. L-Histidine:tRNA(His) ligase (AMP-forming), EC 6.1.1.21
   ATP + L-Histidine + tRNA(His) ⇌ PPi + H+ + AMP + L-Histidyl-tRNA(His)  (cytosol)
   Genes: QQQ93598_1

9. L-Isoleucine:tRNA(Ile) ligase (AMP-forming), EC 6.1.1.5
   ATP + L-Isoleucine + tRNA(Ile) → PPi + H+ + AMP + L-Isoleucyl-tRNA(Ile)  (cytosol)
   Genes: QQQ91187_1 or QQQ94691_1

10. L-Leucine:tRNA(Leu) ligase (AMP-forming), EC 6.1.1.4
   ATP + L-Leucine + tRNA(Leu) ⇌ PPi + H+ + AMP + L-Leucyl-tRNA  (cytosol)
   Genes: QQQ93264_1

11. L-Methionine:tRNAMet ligase (AMP-forming), EC 6.1.1.10
   ATP + L-Methionine + tRNA(Met) ⇌ PPi + H+ + AMP + L-Methionyl-tRNA  (cytosol)
   Genes: QQQ91276_1

12. L-Phenylalanine:tRNA(Ala) ligase (AMP-forming), EC 6.1.1.20
   ATP + L-Phenylalanine + tRNA(Phe) ⇌ PPi + H+ + AMP + L-Phenylalanyl-tRNA(Phe)  (cytosol)
   Genes: QQQ93350_1 and QQQ93351_1

13. L-Proline:tRNA(Pro) ligase (AMP-forming), EC 6.1.1.15
   ATP + L-Proline + tRNA(Pro) ⇌ PPi + 2 H+ + AMP + L-Prolyl-tRNA(Pro)  (cytosol)
   Genes: QQQ91233_1 or QQQ94247_1

14. L-Serine:tRNA(Ser) ligase (AMP-forming), EC 6.1.1.11
   ATP + L-Serine + tRNA(Ser) ⇌ PPi + 2 H+ + AMP + L-Seryl-tRNA(Ser)  (cytosol)
   Genes: QQQ91140_1

15. L-Threonine:tRNA(Thr) ligase (AMP-forming), EC 6.1.1.3
   ATP + L-Threonine + tRNA(Thr) ⇌ PPi + 2 H+ + AMP + L-Threonyl-tRNA(Thr)  (cytosol)
   Genes: QQQ92330_1 or QQQ94437_1

16. L-Tryptophan -tRNA(Trp) ligase (AMP-forming), EC 6.1.1.2
   ATP + L-Tryptophan + tRNA(Trp) → PPi + H+ + AMP + L-Tryptophanyl-tRNA(Trp)  (cytosol)
   Genes: QQQ94070_1

17. L-Valine:tRNAVal ligase (AMP-forming), EC 6.1.1.9
   ATP + L-Valine + tRNA(Val) ⇌ PPi + H+ + AMP + L-Valyl-tRNA(Val)  (cytosol)
   Genes: QQQ91187_1 or QQQ94691_1

18. L-Aspartate:tRNA(Asp) ligase (AMP-forming), EC 6.1.1.23
   ATP + L-Aspartate + tRNA(Asp) ⇌ PPi + H+ + AMP + L-Aspartyl-tRNA(Asp)  (cytosol)
   Genes: QQQ91173_1 or QQQ93597_1

19. L-Glutamate:tRNA(Glu) ligase (AMP-forming), EC 6.1.1.17
   ATP + L-Glutamate + tRNA-Glu → PPi + H+ + AMP + L-Glutamyl-tRNA-Glu  (cytosol)
   Genes: QQQ92488_1

20. Lysyl-tRNA synthetase, EC 6.1.1.6
   ATP + L-Lysine + tRNA(Lys) ⇌ PPi + H+ + AMP + L-Lysine-tRNA (Lys)  (cytosol)
   Genes: QQQ95247_1

Genes: QQQ92888_1, QQQ92860_1, QQQ93583_1, QQQ91173_1, QQQ94882_1, QQQ94109_1, QQQ93640_1, QQQ92397_1, QQQ93598_1, QQQ91187_1, QQQ94691_1, QQQ93264_1, QQQ91276_1, QQQ93350_1, QQQ93351_1, QQQ91233_1, QQQ94247_1, QQQ91140_1, QQQ92330_1, QQQ94437_1, QQQ94070_1, QQQ93597_1, QQQ92488_1, QQQ95247_1